One subsystem of AGORA2 Prevotella veroralis DSM 19559, a genome-scale metabolic model of Prevotella veroralis DSM 19559, version 2.01: 10 reactions and 8 genes.
Reactions are grouped by the subsystem they have in other AGORA2 strains.

- Glyceraldehyde 3-phosphate + proton + Pyruvate => Carbon dioxide + 1-deoxy-D-xylulose 5-phosphate in the cytoplasm. 1-deoxy-D-xylulose 5-phosphate synthase (EC 4.1.3.37), encoded by 1122993.3.414.peg.
- 1-deoxy-D-xylulose 5-phosphate + proton + Nicotinamide adenine dinucleotide phosphate - reduced <=> 2-C-methyl-D-erythritol 4-phosphate + Nicotinamide adenine dinucleotide phosphate in the cytoplasm. 1-deoxy-D-xylulose reductoisomerase, reversible (EC 1.1.1.267), encoded by g.29670.CDS.1103.
- 2-C-methyl-D-erythritol 4-phosphate + CTP + proton => 4-(cytidine 5-diphospho)-2-C-methyl-D-erythritol + Diphosphate in the cytoplasm. 2-C-methyl-D-erythritol 4-phosphate cytidylyltransferase (EC 2.7.7.60), encoded by g.29670.CDS.1136 or g.29670.CDS.1382.
- 4-(cytidine 5-diphospho)-2-C-methyl-D-erythritol + ATP => 2-phospho-4-(cytidine 5-diphospho)-2-C-methyl-D-erythritol + ADP + proton in the cytoplasm. 4-(cytidine 5-diphospho)-2-C-methyl-D-erythritol kinase (EC 2.7.1.148), encoded by g.29670.CDS.2383.
- 2-phospho-4-(cytidine 5-diphospho)-2-C-methyl-D-erythritol => 2-C-methyl-D-erythritol 2,4-cyclodiphosphate + CMP in the cytoplasm. 2-C-methyl-D-erythritol 2,4-cyclodiphosphate synthase (EC 4.6.1.12), encoded by g.29670.CDS.952.
- 2-C-methyl-D-erythritol 2,4-cyclodiphosphate + Nicotinamide adenine dinucleotide - reduced => 1-hydroxy-2-methyl-2-(E)-butenyl 4-diphosphate + Water + Nicotinamide adenine dinucleotide in the cytoplasm. 2C-methyl-D-erythritol 2,4 cyclodiphosphate dehydratase (EC 1.17.7.1), encoded by g.29670.CDS.782.
- 1-hydroxy-2-methyl-2-(E)-butenyl 4-diphosphate + proton + Nicotinamide adenine dinucleotide - reduced => Dimethylallyl diphosphate + Water + Nicotinamide adenine dinucleotide in the cytoplasm. 1-hydroxy-2-methyl-2-(E)-butenyl 4-diphosphate reductase (dmpp) (EC 1.17.1.2), encoded by g.29670.CDS.2002.
- 1-hydroxy-2-methyl-2-(E)-butenyl 4-diphosphate + proton + Nicotinamide adenine dinucleotide phosphate - reduced <=> Dimethylallyl diphosphate + Water + Nicotinamide adenine dinucleotide phosphate in the cytoplasm. 4-hydroxy-3-methylbut-2-enyl diphosphate reductase (NADP), reversible (EC 1.17.1.2), encoded by g.29670.CDS.2002.
- 1-hydroxy-2-methyl-2-(E)-butenyl 4-diphosphate + proton + Nicotinamide adenine dinucleotide - reduced => Water + Isopentenyl diphosphate + Nicotinamide adenine dinucleotide in the cytoplasm. 1-hydroxy-2-methyl-2-(E)-butenyl 4-diphosphate reductase (ipdp) (EC 1.17.1.2), encoded by g.29670.CDS.2002.
- 1-hydroxy-2-methyl-2-(E)-butenyl 4-diphosphate + proton + Nicotinamide adenine dinucleotide phosphate - reduced => Water + Isopentenyl diphosphate + Nicotinamide adenine dinucleotide phosphate in the cytoplasm. isopentenyl-diphosphateNAD(P)+ oxidoreductase (EC 1.17.1.2), encoded by g.29670.CDS.2002.

Subsystem: Terpenoid backbone biosynthesis